Metabolic pathways - Niallia sp. Man26 (part 4 of 4)
KEGG pathway nil01100
Organism: Niallia sp. Man26 (Prokaryotes > Bacteria > Bacilli > Niallia)
Genes are placed on KEGG's reference pathway by orthology. The organism may not use every step.
Only part of this genome's gene assignments is listed here.

[Further reactions]
* Hypoxanthine <=> Deoxyinosine. Deoxyinosine + Orthophosphate <=> Hypoxanthine + 2-Deoxy-D-ribose 1-phosphate (R02748, EC 2.4.2.1). Catalysed by purine-nucleoside phosphorylase: L8T27_012810; purine-nucleoside phosphorylase: deoD.
* IMP <=> Hypoxanthine. IMP + Diphosphate <=> Hypoxanthine + 5-Phospho-alpha-D-ribose 1-diphosphate (R01132, EC 2.4.2.8). Catalysed by hypoxanthine phosphoribosyltransferase: hpt.
* IMP <=> GMP. IMP + Ammonia + NADP+ <=> GMP + NADPH + H+ (R01134, EC 1.7.1.7). Catalysed by GMP reductase: guaC (L8T27_019000).
* Dimethylallyl diphosphate <=> tRNA containing 6-isopentenyladenosine. Dimethylallyl diphosphate + tRNA adenine <=> Diphosphate + tRNA containing 6-isopentenyladenosine (R01122, EC 2.5.1.75). Catalysed by tRNA dimethylallyltransferase: miaA (L8T27_008440).
* 2-Oxobutanoate <=> Propanoyl-CoA. 2-Oxobutanoate + CoA <=> Propanoyl-CoA + Formate (R06987, EC 2.3.1.54). Catalysed by formate C-acetyltransferase: pflB.
* alpha-D-Glucose <=> D-Fructose (R00878, EC 5.3.1.5). Catalysed by xylose isomerase: xylA (L8T27_005715).
* D-Fructose <=> D-Fructose 6-phosphate. ATP + D-Fructose <=> ADP + D-Fructose 6-phosphate (R00760, EC 2.7.1.4). Catalysed by fructokinase: L8T27_015990.
* D-Fructose 1-phosphate <=> Glycerone phosphate. D-Fructose 1-phosphate <=> Glycerone phosphate + D-Glyceraldehyde (R02568, EC 4.1.2.13). Catalysed by fructose-bisphosphate aldolase, class II: L8T27_017485.
* D-Fructose 1-phosphate <=> D-Fructose 1,6-bisphosphate. ATP + D-Fructose 1-phosphate <=> ADP + D-Fructose 1,6-bisphosphate (R13203, EC 2.7.1.56). Catalysed by 1-phosphofructokinase: pfkB (L8T27_010900).
* D-Fructose <=> D-Fructose 1-phosphate. Protein N(pi)-phospho-L-histidine + D-Fructose <=> Protein histidine + D-Fructose 1-phosphate (R03232, EC 2.7.1.202). Catalysed by fructose PTS system EIIA component: L8T27_002205, L8T27_017505, L8T27_024310, L8T27_024320; fructose PTS system EIIB component: L8T27_024315; fructose PTS system EIIBC or EIIC component: L8T27_024325.
* alpha-D-Glucose <=> beta-D-Glucose (R01602, EC 5.1.3.3). Catalysed by aldose 1-epimerase: L8T27_005140.
* alpha-D-Glucose 6-phosphate <=> alpha-D-Glucose. Protein N(pi)-phospho-L-histidine + D-Glucose <=> Protein histidine + alpha-D-Glucose 6-phosphate (R02738, EC 2.7.1.199). Catalysed by glucose PTS system EIICBA or EIICB component: ptsG (L8T27_001950).
* Cytidine <=> Uridine. Cytidine + H2O <=> Uridine + Ammonia (R01878, EC 3.5.4.5). Catalysed by cytidine deaminase: L8T27_028580.
* CMP <=> Cytidine. ATP + Cytidine <=> ADP + CMP (R00513, EC 2.7.1.48). Catalysed by uridine kinase: udk (L8T27_013835).
* CMP <=> Cytidine. UTP + Cytidine <=> UDP + CMP (R00516). Catalysed by uridine kinase: udk.
* CMP <=> Cytidine. GTP + Cytidine <=> GDP + CMP (R00517, EC 2.7.1.48). Catalysed by uridine kinase: udk.
* CMP <=> Cytidine. dATP + Cytidine <=> dADP + CMP (R01548). Catalysed by uridine kinase: udk.
* CMP <=> Cytidine. dGTP + Cytidine <=> dGDP + CMP (R02091). Catalysed by uridine kinase: udk.
* CMP <=> Cytidine. dCTP + Cytidine <=> dCDP + CMP (R02371). Catalysed by uridine kinase: udk.
* CMP <=> Cytidine. dUTP + Cytidine <=> dUDP + CMP (R02372). Catalysed by uridine kinase: udk.
* CDP <=> CMP. ATP + CMP <=> ADP + CDP (R00512, EC 2.7.4.25). Catalysed by CMP/dCMP kinase: cmk (L8T27_012555).
* dUDP <=> dUMP. ATP + dUMP <=> ADP + dUDP (R02098, EC 2.7.4.9). Catalysed by dTMP kinase: tmk.
* D-Lysine <=> 6-Amino-2-oxohexanoate. D-Lysine + 2-Oxo acid <=> 6-Amino-2-oxohexanoate + D-Amino acid (R02851, EC 2.6.1.21). Catalysed by D-alanine transaminase: dat.
* L-Serine <=> Dehydroalanine. L-Serine <=> Dehydroalanine + H2O (R00590, EC 4.3.1.17). Catalysed by L-serine dehydratase: sdaAB, sdaAA.
* D-Glycerate <=> 2-Hydroxy-3-oxopropanoate. D-Glycerate + NAD+ <=> 2-Hydroxy-3-oxopropanoate + NADH + H+ (R01745, EC 1.1.1.60). Catalysed by 2-hydroxy-3-oxopropionate reductase: garR (L8T27_023395).
* D-Glycerate <=> 2-Hydroxy-3-oxopropanoate. D-Glycerate + NADP+ <=> 2-Hydroxy-3-oxopropanoate + NADPH + H+ (R01747, EC 1.1.1.60). Catalysed by 2-hydroxy-3-oxopropionate reductase: garR.
* Uroporphyrinogen I <=> Coproporphyrinogen I. Uroporphyrinogen I <=> Coproporphyrinogen I + 4 CO2 (R04972, EC 4.1.1.37). Catalysed by uroporphyrinogen decarboxylase: hemE.
* Heme <=> Heme O. Heme + H2O + trans,trans-Farnesyl diphosphate <=> Heme O + Diphosphate (R07411, EC 2.5.1.141). Catalysed by heme o synthase: cyoE (L8T27_006505).
* Hydroxyproline <=> L-1-Pyrroline-3-hydroxy-5-carboxylate. Hydroxyproline + NAD+ <=> L-1-Pyrroline-3-hydroxy-5-carboxylate + NADH + H+ (R03291, EC 1.5.1.2). Catalysed by pyrroline-5-carboxylate reductase: proC.
* Hydroxyproline <=> L-1-Pyrroline-3-hydroxy-5-carboxylate. Hydroxyproline + NADP+ <=> L-1-Pyrroline-3-hydroxy-5-carboxylate + NADPH + H+ (R03293, EC 1.5.1.2). Catalysed by pyrroline-5-carboxylate reductase: proC.
* alpha-D-Ribose 1-phosphate <=> D-Ribose 5-phosphate (R01057, EC 5.4.2.7). Catalysed by phosphopentomutase: deoB (L8T27_012815).
* UMP <=> Uracil. UMP + Diphosphate <=> Uracil + 5-Phospho-alpha-D-ribose 1-diphosphate (R00966, EC 2.4.2.9). Catalysed by uracil phosphoribosyltransferase: upp (L8T27_018210); pyrimidine operon attenuation protein / uracil phosphoribosyltransferase: pyrR (L8T27_006760).
* UMP <=> Uridine. UTP + Uridine <=> UDP + UMP (R00967). Catalysed by uridine kinase: udk.
* UMP <=> Uridine. GTP + Uridine <=> GDP + UMP (R00968, EC 2.7.1.48). Catalysed by uridine kinase: udk.
* UMP <=> Uridine. ITP + Uridine <=> IDP + UMP (R00970). Catalysed by uridine kinase: udk.
* UMP <=> Uridine. dGTP + Uridine <=> dGDP + UMP (R01880). Catalysed by uridine kinase: udk.
* UMP <=> Uridine. dTTP + Uridine <=> dTDP + UMP (R02097). Catalysed by uridine kinase: udk.
* UMP <=> Uridine. dCTP + Uridine <=> dCDP + UMP (R02327). Catalysed by uridine kinase: udk.
* UMP <=> Uridine. dUTP + Uridine <=> dUDP + UMP (R02332). Catalysed by uridine kinase: udk.
* Thiamin diphosphate <=> Thiamin monophosphate. Thiamin diphosphate + H2O <=> Thiamin monophosphate + Orthophosphate (R00615, EC 3.6.1.-). Catalysed by ribosome biogenesis GTPase / thiamine phosphate phosphatase: rsgA.
* Thiamin diphosphate <=> Thiamin triphosphate. Thiamin diphosphate + ADP <=> Thiamin triphosphate + AMP (R11319, EC 2.7.4.3). Catalysed by adenylate kinase: L8T27_000810.
* 2,4,6/3,5-Pentahydroxycyclohexanone <=> 3D-3,5/4-Trihydroxycyclohexane-1,2-dione. 2,4,6/3,5-Pentahydroxycyclohexanone <=> 3D-3,5/4-Trihydroxycyclohexane-1,2-dione + H2O (R02782, EC 4.2.1.44). Catalysed by inosose dehydratase: L8T27_021305.
* Links Menaquinol and Menaquinone. 2 Menaquinol + Oxygen + n H+ <=> 2 Menaquinone + 2 H2O + n H+ (R09492, EC 7.1.1.5). Catalysed by cytochrome aa3-600 menaquinol oxidase subunit II: qoxA (L8T27_001385), qoxA (L8T27_028170); cytochrome aa3-600 menaquinol oxidase subunit I: qoxB (L8T27_001390), qoxB (L8T27_028175); cytochrome aa3-600 menaquinol oxidase subunit III: qoxC (L8T27_001395), qoxC (L8T27_028180); cytochrome aa3-600 menaquinol oxidase subunit IV: qoxD (L8T27_001400), qoxD (L8T27_028185).
* Menaquinone <=> Menaquinol. Menaquinone + H+ + NADH <=> Menaquinol + NAD+ (R02964, EC 1.6.5.2). Catalysed by NAD(P)H dehydrogenase (quinone): wrbA (L8T27_010205).
* Links Ubiquinol and Ubiquinone. 2 Ubiquinol + Oxygen + 4 H+ <=> 2 Ubiquinone + 2 H2O + 4 H+ (R11325, EC 7.1.1.7). Catalysed by cytochrome bd ubiquinol oxidase subunit II: L8T27_015240.
* L-Homocysteine <=> L-Methionine. S-Methyl-L-methionine + L-Homocysteine <=> 2 L-Methionine (R11063, EC 2.1.1.10). Catalysed by homocysteine S-methyltransferase: mmuM (L8T27_022335).
* UDP-N-acetylmuramoyl-L-alanyl-D-glutamyl-6-carboxy-L-lysyl-D-alanyl-D-alanine <=> Undecaprenyl-diphospho-N-acetylmuramoyl-L-alanyl-D-glutamyl-meso-2,6-diaminopimeloyl-D-alanyl-D-alanine. UDP-N-acetylmuramoyl-L-alanyl-D-glutamyl-6-carboxy-L-lysyl-D-alanyl-D-alanine + di-trans,poly-cis-Undecaprenyl phosphate <=> UMP + Undecaprenyl-diphospho-N-acetylmuramoyl-L-alanyl-D-glutamyl-meso-2,6-diaminopimeloyl-D-alanyl-D-alanine (R05630, EC 2.7.8.13). Catalysed by phospho-N-acetylmuramoyl-pentapeptide-transferase: mraY (L8T27_006640).
* Undecaprenyl-diphospho-N-acetylmuramoyl-L-alanyl-D-glutamyl-meso-2,6-diaminopimeloyl-D-alanyl-D-alanine <=> Undecaprenyl-diphospho-N-acetylmuramoyl-(N-acetylglucosamine)-L-alanyl-D-glutamyl-meso-2,6-diaminopimeloyl-D-alanyl-D-alanine. Undecaprenyl-diphospho-N-acetylmuramoyl-L-alanyl-D-glutamyl-meso-2,6-diaminopimeloyl-D-alanyl-D-alanine + UDP-N-acetyl-alpha-D-glucosamine <=> Undecaprenyl-diphospho-N-acetylmuramoyl-(N-acetylglucosamine)-L-alanyl-D-glutamyl-meso-2,6-diaminopimeloyl-D-alanyl-D-alanine + UDP (R05032, EC 2.4.1.227). Catalysed by UDP-N-acetylglucosamine--N-acetylmuramyl-(pentapeptide) pyrophosphoryl-undecaprenol N-acetylglucosamine transferase: murG (L8T27_006655).
* Sucrose <=> D-Glucose + D-Fructose. Sucrose + H2O <=> D-Fructose + D-Glucose (R00801, EC 3.2.1.26). Catalysed by beta-fructofuranosidase: L8T27_016315.
* Cellobiose <=> D-Glucose. Cellobiose + H2O <=> 2 D-Glucose (R00306, EC 3.2.1.21). Catalysed by beta-glucosidase: bglX, L8T27_019540.
* Cellodextrin <=> Cellobiose. Cellodextrin + (n-2) H2O <=> (n-2) D-Glucose + Cellobiose (R02887, EC 3.2.1.21). Catalysed by beta-glucosidase: bglX, L8T27_019540.
* beta-D-Glucoside <=> D-Glucose. beta-D-Glucoside + H2O <=> D-Glucose + ROH (R03527, EC 3.2.1.21). Catalysed by beta-glucosidase: bglX, L8T27_019540.
* L-Xylulose <=> L-Xylulose 1-phosphate. ATP + L-Xylulose <=> ADP + L-Xylulose 1-phosphate (R01902, EC 2.7.1.5). Catalysed by rhamnulokinase: rhaB (L8T27_010490).
* L-Xylulose 1-phosphate <=> Glycolaldehyde. L-Xylulose 1-phosphate <=> Glycerone phosphate + Glycolaldehyde (R01785, EC 4.1.2.19). Catalysed by rhamnulose-1-phosphate aldolase: rhaD (L8T27_010465).
* L-Arabinose <=> L-Ribulose (R01761, EC 5.3.1.4). Catalysed by L-arabinose isomerase: araA (L8T27_005120).
* Anthranilate <=> 3-Hydroxyanthranilate. Anthranilate + FADH2 + Oxygen <=> 3-Hydroxyanthranilate + FAD + H2O (R09517, EC 1.14.14.8). Catalysed by FAD reductase [NAD(P)H]: L8T27_005470.
* 3-Hydroxyanthranilate <=> Cinnavalininate. 2 3-Hydroxyanthranilate + 4 Oxygen <=> Cinnavalininate + 2 Superoxide + 2 Hydrogen peroxide + 2 H+ (R02670, EC 1.11.1.6). Catalysed by catalase: katA (L8T27_016115).
* Nicotinate D-ribonucleotide <=> Nicotinate. Nicotinate D-ribonucleotide + Diphosphate + ADP + Orthophosphate <=> Nicotinate + 5-Phospho-alpha-D-ribose 1-diphosphate + ATP + H2O + H+ (R01724, EC 6.3.4.21). Catalysed by nicotinate phosphoribosyltransferase: L8T27_005755.
* Nicotinate D-ribonucleoside <=> Nicotinate. Nicotinate D-ribonucleoside + Orthophosphate <=> Nicotinate + alpha-D-Ribose 1-phosphate + H+ (R02295, EC 2.4.2.1). Catalysed by purine-nucleoside phosphorylase: L8T27_012810; purine-nucleoside phosphorylase: deoD.
* dGDP <=> dGTP. dGTP + Pyruvate <=> dGDP + Phosphoenolpyruvate (R01858, EC 2.7.1.40). Catalysed by pyruvate kinase: pyk.
* dGDP <=> dGMP. ATP + dGMP <=> ADP + dGDP (R02090, EC 2.7.4.8). Catalysed by guanylate kinase: gmk.
* dCDP <=> dCMP. ATP + dCMP <=> ADP + dCDP (R01665, EC 2.7.4.25). Catalysed by CMP/dCMP kinase: cmk.
* L-Alanine <=> Pyruvate. L-Alanine + NAD+ + H2O <=> Pyruvate + Ammonia + NADH + H+ (R00396, EC 1.4.1.1). Catalysed by alanine dehydrogenase: ald (L8T27_018690).
* L-Alanine <=> D-Alanine (R00401, EC 5.1.1.1). Catalysed by alanine racemase: alr (L8T27_001610).
* D-Arginine <=> 5-Guanidino-2-oxopentanoate. D-Arginine + 2-Oxo acid <=> 5-Guanidino-2-oxopentanoate + D-Amino acid (R02924, EC 2.6.1.21). Catalysed by D-alanine transaminase: dat.
* Indole <=> L-Tryptophan. L-Serine + Indole <=> L-Tryptophan + H2O (R00674, EC 4.2.1.20). Catalysed by tryptophan synthase alpha chain: trpA.
* Pyridoxamine phosphate <=> Pyridoxamine. ATP + Pyridoxamine <=> ADP + Pyridoxamine phosphate (R02493, EC 2.7.1.35). Catalysed by pyridoxine kinase: pdxK.
* D-Glucono-1,5-lactone <=> beta-D-Glucose. beta-D-Glucose + NAD+ <=> D-Glucono-1,5-lactone + NADH + H+ (R01520, EC 1.1.1.47). Catalysed by glucose 1-dehydrogenase: gdh (L8T27_005860).
* D-Glucono-1,5-lactone <=> beta-D-Glucose. beta-D-Glucose + NADP+ <=> D-Glucono-1,5-lactone + NADPH + H+ (R01521, EC 1.1.1.47). Catalysed by glucose 1-dehydrogenase: gdh.
* D-Gluconic acid <=> 6-Phospho-D-gluconate. ATP + D-Gluconic acid <=> ADP + 6-Phospho-D-gluconate (R01737, EC 2.7.1.12). Catalysed by gluconokinase: gntK (L8T27_004870).
* 2-Dehydro-3-deoxy-D-gluconate <=> (4S)-4,6-Dihydroxy-2,5-dioxohexanoate. 2-Dehydro-3-deoxy-D-gluconate + NAD+ <=> (4S)-4,6-Dihydroxy-2,5-dioxohexanoate + NADH + H+ (R01542, EC 1.1.1.127). Catalysed by 2-dehydro-3-deoxy-D-gluconate 5-dehydrogenase: kduD (L8T27_011110), kduD (L8T27_025510).
* O-Phospho-L-serine <=> L-Cysteine. O-Phospho-L-serine + Hydrogen sulfide <=> L-Cysteine + Orthophosphate (R07274, EC 2.5.1.47). Catalysed by cysteine synthase: cysK.
* Thiamine <=> 5-(2-Hydroxyethyl)-4-methylthiazole + 4-Amino-5-hydroxymethyl-2-methylpyrimidine. Thiamine + H2O <=> 4-Amino-5-hydroxymethyl-2-methylpyrimidine + 5-(2-Hydroxyethyl)-4-methylthiazole + H+ (R02133, EC 3.5.99.2). Catalysed by thiaminase (transcriptional activator TenA): tenA (L8T27_018850).
* 4-Amino-5-aminomethyl-2-methylpyrimidine <=> 4-Amino-5-hydroxymethyl-2-methylpyrimidine. 4-Amino-5-aminomethyl-2-methylpyrimidine + H2O <=> 4-Amino-5-hydroxymethyl-2-methylpyrimidine + Ammonia (R09993, EC 3.5.99.2). Catalysed by thiaminase (transcriptional activator TenA): tenA.
* 3-Hydroxypimeloyl-CoA <=> 3-Oxopimeloyl-CoA. 3-Hydroxypimeloyl-CoA + NAD+ <=> 3-Oxopimeloyl-CoA + NADH + H+ (R05305, EC 1.1.1.35). Catalysed by 3-hydroxyacyl-CoA dehydrogenase: L8T27_015910.
* Urea-1-carboxylate <=> CO2. Urea-1-carboxylate + H2O <=> 2 CO2 + 2 Ammonia (R00005, EC 3.5.1.54). Catalysed by allophanate hydrolase: atzF (L8T27_020260).
* HCO3- <=> CO2. HCO3- + H+ <=> CO2 + H2O (R10092, EC 4.2.1.1). Catalysed by carbonic anhydrase: L8T27_023035.
* Naringenin <=> Naringenin 7-O-beta-D-glucoside. Naringenin 7-O-beta-D-glucoside + H2O <=> Naringenin + beta-D-Glucose (R13081, EC 3.2.1.21). Catalysed by beta-glucosidase: bglX, L8T27_019540.
* (S)-4-Hydroxymandelonitrile <=> Dhurrin. Dhurrin + H2O <=> (S)-4-Hydroxymandelonitrile + beta-D-Glucose (R10035, EC 3.2.1.21). Catalysed by beta-glucosidase: bglX, L8T27_019540.
* Reduced FMN <=> FMN. Reduced FMN + NADP+ <=> FMN + NADPH + H+ (R05706, EC 1.5.1.38). Catalysed by FMN reductase: ssuE.
* L-Ribulose 5-phosphate <=> L-Ribulose. ATP + L-Ribulose <=> ADP + L-Ribulose 5-phosphate (R02439, EC 2.7.1.16). Catalysed by L-ribulokinase: araB.
* Ureidoacrylate <=> Aminoacrylate. Ureidoacrylate + H2O <=> Aminoacrylate + Carbamate (R09980, EC 3.5.1.110). Catalysed by ureidoacrylate peracid hydrolase: L8T27_017055.
* 5-Oxoproline <=> L-Glutamate. ATP + 5-Oxoproline + 2 H2O <=> ADP + Orthophosphate + L-Glutamate (R00251, EC 3.5.2.9). Catalysed by 5-oxoprolinase (ATP-hydrolysing) subunit A: pxpA (L8T27_001860).
* N1-[(S)-3-amino-3-carboxypropyl]agmatine <=> N1-(3-Aminopropyl)agmatine. N1-[(S)-3-amino-3-carboxypropyl]agmatine <=> N1-(3-Aminopropyl)agmatine + CO2 (R13284, EC 4.1.1.127). Catalysed by carboxyaminopropylagmatine decarboxylase: nspC (L8T27_015450).
* 3,4-Dihydroxymandelaldehyde <=> 3,4-Dihydroxyphenylethyleneglycol. 3,4-Dihydroxyphenylethyleneglycol + NAD+ <=> 3,4-Dihydroxymandelaldehyde + NADH + H+ (R04880, EC 1.1.1.1). Catalysed by acetaldehyde dehydrogenase / alcohol dehydrogenase: adhE; alcohol dehydrogenase, propanol-preferring: adhP.
* L-Glutamate 5-semialdehyde <=> L-Glutamate. L-Glutamate 5-semialdehyde + NAD+ + H2O <=> L-Glutamate + NADH + H+ (R00245, EC 1.2.1.88). Catalysed by 1-pyrroline-5-carboxylate dehydrogenase: pruA.
* D-Galactose <=> D-Tagatose (R13545, EC 5.3.1.4). Catalysed by L-arabinose isomerase: araA.
* Arabinan <=> L-Arabinose. Arabinan + H2O <=> Arabinan + L-Arabinose (R01762, EC 3.2.1.55). Catalysed by alpha-L-arabinofuranosidase: L8T27_017680.
* Raffinose <=> Sucrose. Raffinose + H2O <=> D-Galactose + Sucrose (R01103, EC 3.2.1.22). Catalysed by alpha-galactosidase: L8T27_004895; alpha-galactosidase: L8T27_025550.
* Raffinose <=> Melibiose. Raffinose + H2O <=> Melibiose + D-Fructose (R02410, EC 3.2.1.26). Catalysed by beta-fructofuranosidase: L8T27_016315.
* Melibiose <=> D-Glucose. Melibiose + H2O <=> D-Galactose + D-Glucose (R01101, EC 3.2.1.22). Catalysed by alpha-galactosidase: L8T27_004895; alpha-galactosidase: L8T27_025550.
* Stachyose <=> D-Gal alpha 1->6D-Gal alpha 1->6D-Glucose. Stachyose + H2O <=> D-Gal alpha 1->6D-Gal alpha 1->6D-Glucose + D-Fructose (R03635, EC 3.2.1.26). Catalysed by beta-fructofuranosidase: L8T27_016315.
* D-Gal alpha 1->6D-Gal alpha 1->6D-Glucose <=> D-Galactose. D-Gal alpha 1->6D-Gal alpha 1->6D-Glucose + H2O <=> D-Galactose + Melibiose (R05549, EC 3.2.1.22). Catalysed by alpha-galactosidase: L8T27_004895; alpha-galactosidase: L8T27_025550.
* Raffinose <=> Stachyose. Stachyose + H2O <=> Raffinose + D-Galactose (R03634, EC 3.2.1.22). Catalysed by alpha-galactosidase: L8T27_004895; alpha-galactosidase: L8T27_025550.
* sn-Glycerol 3-phosphate <=> Glycerol. ATP + Glycerol <=> ADP + sn-Glycerol 3-phosphate (R00847, EC 2.7.1.30). Catalysed by glycerol kinase: glpK (L8T27_011660).
* sn-Glycerol 3-phosphate <=> 1-Acyl-sn-glycerol 3-phosphate. Acyl phosphate + sn-Glycerol 3-phosphate <=> 1-Acyl-sn-glycerol 3-phosphate + Orthophosphate (R12241, EC 2.3.1.275). Catalysed by acyl phosphate:glycerol-3-phosphate acyltransferase: plsY (L8T27_002130), plsY (L8T27_009110), plsY (L8T27_022200).
* Diglucosyldiacylglycerol <=> Glycerophosphoglycoglycerolipid. Phosphatidylglycerol + Diglucosyldiacylglycerol <=> 1,2-Diacyl-sn-glycerol + Glycerophosphoglycoglycerolipid (R05081, EC 2.7.8.20). Catalysed by lipoteichoic acid synthase: L8T27_020285.
* alpha-Kojibiosyldiacylglycerol <=> Glycerophosphoglycoglycerolipid. Phosphatidylglycerol + alpha-Kojibiosyldiacylglycerol <=> 1,2-Diacyl-sn-glycerol + Glycerophosphoglycoglycerolipid (R10849, EC 2.7.8.20). Catalysed by lipoteichoic acid synthase: L8T27_020285.
* N-Acetyl-D-glucosamine 6-phosphate <=> D-Glucosamine 6-phosphate. N-Acetyl-D-glucosamine 6-phosphate + H2O <=> D-Glucosamine 6-phosphate + Acetate (R02059, EC 3.5.1.25). Catalysed by N-acetylglucosamine-6-phosphate deacetylase: nagA (L8T27_004905).
* N-Acetyl-D-glucosamine 6-phosphate <=> N-Acetylmuramic acid 6-phosphate. (R)-Lactate + N-Acetyl-D-glucosamine 6-phosphate <=> N-Acetylmuramic acid 6-phosphate + H2O (R08555, EC 4.2.1.126). Catalysed by N-acetylmuramic acid 6-phosphate etherase: murQ (L8T27_004920), murQ (L8T27_005545).
* Lactosylceramide <=> Globotriaosylceramide. H2O + Globotriaosylceramide <=> D-Galactose + Lactosylceramide (R05961, EC 3.2.1.22). Catalysed by alpha-galactosidase: L8T27_004895; alpha-galactosidase: L8T27_025550.
* CDP-diacylglycerol <=> Phosphatidylglycerophosphate. CDP-diacylglycerol + sn-Glycerol 3-phosphate <=> CMP + Phosphatidylglycerophosphate (R01801, EC 2.7.8.5). Catalysed by CDP-diacylglycerol---glycerol-3-phosphate 3-phosphatidyltransferase: pgsA (L8T27_007485).
* D-Ornithine <=> 5-Amino-2-oxopentanoic acid. D-Ornithine + 2-Oxo acid <=> 5-Amino-2-oxopentanoic acid + D-Amino acid (R02459, EC 2.6.1.21). Catalysed by D-alanine transaminase: dat.
* Glutathione disulfide <=> Glutathione. Hydrogen peroxide + 2 Glutathione <=> Glutathione disulfide + 2 H2O (R00274, EC 1.11.1.9). Catalysed by glutathione peroxidase: L8T27_012115.
* L-Asparagine <=> L-Aspartate. ATP + L-Aspartate + L-Glutamine + H2O <=> AMP + Diphosphate + L-Asparagine + L-Glutamate (R00578, EC 6.3.5.4). Catalysed by asparagine synthase (glutamine-hydrolysing): asnB (L8T27_004360), asnB (L8T27_015185).
* ITP <=> IDP. ATP + IDP <=> ADP + ITP (R00722, EC 2.7.4.6). Catalysed by nucleoside-diphosphate kinase: ndk.
* Ethanol <=> Acetaldehyde. Ethanol + NAD+ <=> Acetaldehyde + NADH + H+ (R00754, EC 1.1.1.1). Catalysed by acetaldehyde dehydrogenase / alcohol dehydrogenase: adhE; alcohol dehydrogenase, propanol-preferring: adhP.
* D-Ribose <=> D-Ribose 5-phosphate. ATP + D-Ribose <=> ADP + D-Ribose 5-phosphate (R01051, EC 2.7.1.15). Catalysed by ribokinase: rbsK (L8T27_022085).
* Butanal <=> Butanoyl-CoA. Butanal + CoA + NAD+ <=> Butanoyl-CoA + NADH + H+ (R01172, EC 1.2.1.10). Catalysed by acetaldehyde dehydrogenase / alcohol dehydrogenase: adhE.
* 2-Oxosuccinamate <=> Oxaloacetate. 2-Oxosuccinamate + H2O <=> Oxaloacetate + Ammonia (R00348, EC 3.5.1.3). Catalysed by omega-amidase: L8T27_006190.
* Acyl-[acyl-carrier protein] <=> trans-2,3-Dehydroacyl-[acyl-carrier protein]. Acyl-[acyl-carrier protein] + NADP+ <=> trans-2,3-Dehydroacyl-[acyl-carrier protein] + NADPH + H+ (R01404, EC 1.3.1.10, 1.3.1.104). Catalysed by enoyl-[acyl-carrier protein] reductase I: fabI; enoyl-[acyl-carrier protein] reductase III: fabL.
* 1,4-beta-D-Xylan <=> D-Xylose. D-Xylose + 1,4-beta-D-Xylan <=> 1,4-beta-D-Xylan + H2O (R01433, EC 3.2.1.37). Catalysed by xylan 1,4-beta-xylosidase: L8T27_005655.
* D-Xylose <=> D-Xylulose (R01432, EC 5.3.1.5). Catalysed by xylose isomerase: xylA.
* Butanoylphosphate <=> Butanoic acid. ATP + Butanoic acid <=> ADP + Butanoylphosphate (R01688, EC 2.7.2.7). Catalysed by butyrate kinase: buk (L8T27_012980).
* O-Acetyl-L-homoserine <=> L-Homoserine. Acetyl-CoA + L-Homoserine <=> CoA + O-Acetyl-L-homoserine (R01776, EC 2.3.1.31). Catalysed by homoserine O-succinyltransferase/O-acetyltransferase: metA.
* (S)-Lactaldehyde <=> Methylglyoxal. (S)-Lactaldehyde + NADP+ <=> Methylglyoxal + NADPH + H+ (R02260, EC 1.1.1.283). Catalysed by methylglyoxal/glyoxal reductase: L8T27_003525, L8T27_009135, L8T27_016120, L8T27_016700.
* Nicotinamide-beta-riboside <=> Nicotinamide. Nicotinamide-beta-riboside + Orthophosphate <=> Nicotinamide + alpha-D-Ribose 1-phosphate (R02294, EC 2.4.2.1). Catalysed by purine-nucleoside phosphorylase: L8T27_012810; purine-nucleoside phosphorylase: deoD.
* L-Rhamnose <=> L-Rhamnulose (R02437, EC 5.3.1.14). Catalysed by L-rhamnose isomerase: rhaA (L8T27_010485).
* L-Rhamnulose <=> L-Rhamnulose 1-phosphate. ATP + L-Rhamnulose <=> ADP + L-Rhamnulose 1-phosphate (R03014, EC 2.7.1.5). Catalysed by rhamnulokinase: rhaB.
* L-Rhamnulose 1-phosphate <=> Glycerone phosphate. L-Rhamnulose 1-phosphate <=> Glycerone phosphate + (S)-Lactaldehyde (R02263, EC 4.1.2.19). Catalysed by rhamnulose-1-phosphate aldolase: rhaD.
* Deoxycytidine <=> Deoxyuridine. Deoxycytidine + H2O <=> Deoxyuridine + Ammonia (R02485, EC 3.5.4.5). Catalysed by cytidine deaminase: L8T27_028580.
* Deoxyuridine <=> Uracil. Deoxyuridine + Orthophosphate <=> Uracil + 2-Deoxy-D-ribose 1-phosphate (R02484, EC 2.4.2.1). Catalysed by purine-nucleoside phosphorylase: L8T27_012810; purine-nucleoside phosphorylase: deoD.
* 2-Deoxy-D-ribose 1-phosphate <=> 2-Deoxy-D-ribose 5-phosphate (R02749, EC 5.4.2.7). Catalysed by phosphopentomutase: deoB.
* 2-Deoxy-D-ribose 5-phosphate <=> D-Glyceraldehyde 3-phosphate. 2-Deoxy-D-ribose 5-phosphate <=> D-Glyceraldehyde 3-phosphate + Acetaldehyde (R01066, EC 4.1.2.4). Catalysed by deoxyribose-phosphate aldolase: deoC (L8T27_013595).
* 2-Deoxy-D-ribose 5-phosphate <=> Deoxyribose. 2-Deoxy-D-ribose 5-phosphate + ADP <=> Deoxyribose + ATP (R02750, EC 2.7.1.15). Catalysed by ribokinase: rbsK.
* 3-Oxoacyl-[acyl-carrier protein] <=> (3R)-3-Hydroxyacyl-[acyl-carrier protein]. (3R)-3-Hydroxyacyl-[acyl-carrier protein] + NADP+ <=> 3-Oxoacyl-[acyl-carrier protein] + NADPH + H+ (R02767, EC 1.1.1.100). Catalysed by 3-oxoacyl-[acyl-carrier protein] reductase: L8T27_021730.
* (3R)-3-Hydroxyacyl-[acyl-carrier protein] <=> trans-2,3-Dehydroacyl-[acyl-carrier protein]. (3R)-3-Hydroxyacyl-[acyl-carrier protein] <=> trans-2,3-Dehydroacyl-[acyl-carrier protein] + H2O (R10208, EC 4.2.1.59). Catalysed by 3-hydroxyacyl-[acyl-carrier-protein] dehydratase: fabZ.
* UDP-N-acetylmuramoyl-L-alanine <=> UDP-N-acetylmuramoyl-L-alanyl-D-glutamate. ATP + UDP-N-acetylmuramoyl-L-alanine + D-Glutamate <=> ADP + Orthophosphate + UDP-N-acetylmuramoyl-L-alanyl-D-glutamate (R02783, EC 6.3.2.9). Catalysed by UDP-N-acetylmuramoylalanine--D-glutamate ligase: murD (L8T27_006645).
* UDPMurNAc(oyl-L-Ala-D-gamma-Glu-L-Lys-D-Ala-D-Ala) <=> MurAc(oyl-L-Ala-D-gamma-Glu-L-Lys-D-Ala-D-Ala)-diphospho-undecaprenol. UDPMurNAc(oyl-L-Ala-D-gamma-Glu-L-Lys-D-Ala-D-Ala) + di-trans,poly-cis-Undecaprenyl phosphate <=> UMP + MurAc(oyl-L-Ala-D-gamma-Glu-L-Lys-D-Ala-D-Ala)-diphospho-undecaprenol (R05629, EC 2.7.8.13). Catalysed by phospho-N-acetylmuramoyl-pentapeptide-transferase: mraY.
* MurAc(oyl-L-Ala-D-gamma-Glu-L-Lys-D-Ala-D-Ala)-diphospho-undecaprenol <=> Undecaprenyl-diphospho-N-acetylmuramoyl-(N-acetylglucosamine)-L-alanyl-gamma-D-glutamyl-L-lysyl-D-alanyl-D-alanine. MurAc(oyl-L-Ala-D-gamma-Glu-L-Lys-D-Ala-D-Ala)-diphospho-undecaprenol + UDP-N-acetyl-alpha-D-glucosamine <=> Undecaprenyl-diphospho-N-acetylmuramoyl-(N-acetylglucosamine)-L-alanyl-gamma-D-glutamyl-L-lysyl-D-alanyl-D-alanine + UDP (R05662, EC 2.4.1.227). Catalysed by UDP-N-acetylglucosamine--N-acetylmuramyl-(pentapeptide) pyrophosphoryl-undecaprenol N-acetylglucosamine transferase: murG.
* UDP-N-acetylmuramoyl-L-alanine <=> UDP-N-acetylmuramate. ATP + UDP-N-acetylmuramate + L-Alanine <=> ADP + Orthophosphate + UDP-N-acetylmuramoyl-L-alanine (R03193, EC 6.3.2.8). Catalysed by UDP-N-acetylmuramate--alanine ligase: murC (L8T27_015005).
* 3-Hydroxyphenylacetate <=> 3,4-Dihydroxyphenylacetate. 3-Hydroxyphenylacetate + Oxygen + NADH + H+ <=> 3,4-Dihydroxyphenylacetate + NAD+ + H2O (R03299, EC 1.14.14.9). Catalysed by 4-hydroxyphenylacetate 3-monooxygenase: hpaB; FAD reductase [NAD(P)H]: L8T27_005470.
* D-Allose 6-phosphate <=> D-Allulose 6-phosphate (R09030, EC 5.3.1.6). Catalysed by ribose 5-phosphate isomerase B: rpiB.
* D-Allulose 6-phosphate <=> D-Fructose 6-phosphate (R09031, EC 5.1.3.-). Catalysed by D-allulose-6-phosphate 3-epimerase: alsE (L8T27_024330).
* Phylloquinone <=> Phylloquinol. Phylloquinone + NADH + H+ <=> Phylloquinol + NAD+ (R03816, EC 1.6.5.2). Catalysed by NAD(P)H dehydrogenase (quinone): wrbA.
* Glutaminyl-tRNA <=> L-Glutamyl-tRNA(Gln). Glutaminyl-tRNA + L-Glutamate + Orthophosphate + ADP <=> L-Glutamyl-tRNA(Gln) + L-Glutamine + ATP + H2O (R03905, EC 6.3.5.7). Catalysed by aspartyl-tRNA(Asn)/glutamyl-tRNA(Gln) amidotransferase subunit A: gatA (L8T27_002120); aspartyl-tRNA(Asn)/glutamyl-tRNA(Gln) amidotransferase subunit B: gatB (L8T27_002125); aspartyl-tRNA(Asn)/glutamyl-tRNA(Gln) amidotransferase subunit C: gatC (L8T27_002115).
* L-Glutamyl-tRNA(Gln) <=> L-Glutamate. ATP + L-Glutamate + tRNA(Gln) <=> AMP + Diphosphate + L-Glutamyl-tRNA(Gln) (R03651, EC 6.1.1.24). Catalysed by nondiscriminating glutamyl-tRNA synthetase: gltX.
* 2-Aminoethylphosphonate <=> Phosphonoacetaldehyde. 2-Aminoethylphosphonate + Pyruvate <=> Phosphonoacetaldehyde + L-Alanine (R04152, EC 2.6.1.37). Catalysed by 2-aminoethylphosphonate-pyruvate transaminase: phnW (L8T27_022300).
* alpha-D-Galactosyl-(1->4)-beta-D-galactosyl-(1->4)-beta-D-glucosyl-(1<->1)-ceramide <=> Lactosylceramide. alpha-D-Galactosyl-(1->4)-beta-D-galactosyl-(1->4)-beta-D-glucosyl-(1<->1)-ceramide + H2O <=> D-Galactose + Lactosylceramide (R03618, EC 3.2.1.22). Catalysed by alpha-galactosidase: L8T27_004895; alpha-galactosidase: L8T27_025550.
* L-Selenocystathionine <=> Selenohomocysteine. L-Selenocystathionine + H2O <=> Selenohomocysteine + Ammonia + Pyruvate (R04941, EC 4.4.1.13). Catalysed by cysteine-S-conjugate beta-lyase: metC.
* Selenohomocysteine <=> L-Selenomethionine. Selenohomocysteine + 5-Methyltetrahydropteroyltri-L-glutamate <=> L-Selenomethionine + Tetrahydropteroyltri-L-glutamate (R09365, EC 2.1.1.14). Catalysed by 5-methyltetrahydropteroyltriglutamate--homocysteine methyltransferase: metE.
* L-Selenomethionine <=> Selenomethionyl-tRNA(Met). ATP + L-Selenomethionine + tRNA(Met) <=> AMP + Diphosphate + Selenomethionyl-tRNA(Met) (R04773, EC 6.1.1.10). Catalysed by methionyl-tRNA synthetase: metG (L8T27_000240), metG (L8T27_004995).
* D-Urobilinogen <=> Bilirubin beta-diglucuronide. Bilirubin beta-diglucuronide + 2 H2O + 3 Reduced acceptor <=> D-Urobilinogen + 2 D-Glucuronate + 3 Acceptor (R04979, EC 3.2.1.31). Catalysed by beta-glucuronidase: L8T27_019425.
* trans-3-Chloroallyl aldehyde <=> trans-3-Chloro-2-propene-1-ol. trans-3-Chloro-2-propene-1-ol + NAD+ <=> trans-3-Chloroallyl aldehyde + NADH + H+ (R05233, EC 1.1.1.1). Catalysed by acetaldehyde dehydrogenase / alcohol dehydrogenase: adhE; alcohol dehydrogenase, propanol-preferring: adhP.
* cis-3-Chloroallyl aldehyde <=> cis-3-Chloro-2-propene-1-ol. cis-3-Chloro-2-propene-1-ol + NAD+ <=> cis-3-Chloroallyl aldehyde + NADH + H+ (R05234, EC 1.1.1.1). Catalysed by acetaldehyde dehydrogenase / alcohol dehydrogenase: adhE; alcohol dehydrogenase, propanol-preferring: adhP.
* FADH2 <=> FAD. FAD + NADPH + H+ <=> FADH2 + NADP+ (R09520, EC 1.5.1.45). Catalysed by FAD reductase [NAD(P)H]: L8T27_005470.
* FADH2 <=> FAD. FADH2 + NAD+ <=> FAD + NADH + H+ (R09748, EC 1.5.1.45). Catalysed by FAD reductase [NAD(P)H]: L8T27_005470.
* Linamarin <=> Acetone cyanohydrin. Linamarin + H2O <=> Acetone cyanohydrin + beta-D-Glucose (R10040, EC 3.2.1.21). Catalysed by beta-glucosidase: bglX, L8T27_019540.
* Acyl-[acyl-carrier protein] <=> Acyl phosphate. Acyl-[acyl-carrier protein] + Orthophosphate <=> Acyl phosphate + Acyl-carrier protein (R12240, EC 2.3.1.274). Catalysed by phosphate acyltransferase: plsX (L8T27_006930).
* Daidzin <=> Daidzein. Daidzin + H2O <=> Daidzein + beta-D-Glucose (R13051, EC 3.2.1.21). Catalysed by beta-glucosidase: bglX, L8T27_019540.
* Acyl-[acyl-carrier protein] + Malonyl-[acyl-carrier protein] <=> 3-Oxoacyl-[acyl-carrier protein] + CO2 + Acyl-carrier protein (R02768, EC 2.3.1.179). Catalysed by 3-oxoacyl-[acyl-carrier-protein] synthase II: fabF.

[Other genes on the map]
* atpB (L8T27_018195): F-type H+-transporting ATPase subunit a [K02108]
* L8T27_018185: F0F1 ATP synthase subunit B [K02109]
* atpE (L8T27_018190): F-type H+-transporting ATPase subunit c [K02110]
* atpA (L8T27_018175): F-type H+/Na+-transporting ATPase subunit alpha [K02111; EC 7.1.2.2, 7.2.2.1]
* atpD (L8T27_018165): F-type H+/Na+-transporting ATPase subunit beta [K02112; EC 7.1.2.2, 7.2.2.1]
* L8T27_018180: F0F1 ATP synthase subunit delta [K02113]
* nagB (L8T27_004910): glucosamine-6-phosphate deaminase [K02564; EC 3.5.99.6]
* L8T27_006625: stage V sporulation protein D [K08384]
* L8T27_001380: PBP1A family penicillin-binding protein [K12555; EC 2.4.99.28, 3.4.16.4]

[Modules complete in this genome]
* Valine/isoleucine biosynthesis, pyruvate => valine / 2-oxobutanoate => isoleucine (M00019)
* Cysteine biosynthesis, serine => cysteine (M00021)
* Shikimate pathway, phosphoenolpyruvate + erythrose-4P => chorismate (M00022)
* Tryptophan biosynthesis, chorismate => tryptophan (M00023)
* Histidine biosynthesis, PRPP => histidine (M00026)
* Ornithine biosynthesis, glutamate => ornithine (M00028)
* De novo purine biosynthesis, PRPP + glutamine => IMP (M00048)
* Adenine ribonucleotide biosynthesis, IMP => ADP,ATP (M00049)
* Guanine ribonucleotide biosynthesis, IMP => GDP,GTP (M00050)
* beta-Oxidation, acyl-CoA synthesis (M00086)
* Formaldehyde assimilation, ribulose monophosphate pathway (M00345)
* Citrate cycle, first carbon oxidation, oxaloacetate => 2-oxoglutarate (M00010)
* Citrate cycle, second carbon oxidation, 2-oxoglutarate => oxaloacetate (M00011)
* Glycolysis, core module involving three-carbon compounds (M00002)
* Pentose phosphate pathway, oxidative phase, glucose-6P => ribulose-5P (M00006)
* Glycolysis (Embden-Meyerhof pathway), glucose => pyruvate (M00001)
* Menaquinone biosynthesis, chorismate (+ polyprenyl-PP) => menaquinol (M00116)
* Pantothenate biosynthesis, valine/L-aspartate => pantothenate (M00119)
* Lysine biosynthesis, acetyl-DAP pathway, aspartate => lysine (M00525)
* Proline biosynthesis, glutamate => proline (M00015)
* Coenzyme A biosynthesis, pantothenate => CoA (M00120)
* C5 isoprenoid biosynthesis, non-mevalonate pathway (M00096)
* Assimilatory sulfate reduction, sulfate => H2S (M00176)
* UDP-Glc biosynthesis, Glc => UDP-Glc (M00549)
* Galactose degradation, Leloir pathway, galactose => alpha-D-glucose-1P (M00632)
* Cytochrome aa3-600 menaquinol oxidase (M00416)
* UDP-Gal biosynthesis, Gal => UDP-Gal (M00554)
* Isoleucine biosynthesis, threonine => 2-oxobutanoate => isoleucine (M00570)
* F-type ATPase, prokaryotes and chloroplasts (M00157)
* Phosphate acetyltransferase-acetate kinase pathway, acetyl-CoA => acetate (M00579)
* Pentose phosphate pathway, archaea, fructose-6P => ribose-5P (M00580)
* Leucine biosynthesis, 2-oxoisovalerate => 2-oxoisocaproate (M00432)
* Fatty acid biosynthesis, elongation (M00083)
* CAM (Crassulacean acid metabolism), dark (M00168)
* Phosphatidylethanolamine (PE) biosynthesis, PA => PS => PE (M00093)
* Glycogen biosynthesis, glucose-1P => glycogen/starch (M00854)
* Lipoic acid biosynthesis, animals and bacteria, octanoyl-ACP => dihydrolipoyl-H => dihydrolipoyl-E2 (M00883)
* Proline metabolism (M00972)
* UDP-GlcNAc biosynthesis, prokaryotes, Fru-6P => UDP-GlcNAc (M00909)
* Pyridoxal phosphate biosynthesis, R5P + glyceraldehyde-3P + glutamine => pyridoxal-P (M00916)
* Thiamine salvage pathway, HMP/HET => TMP (M00899)
* UDP-MurNAc biosynthesis, Fru-6P => UDP-MurNAc (M00995)
